Glyoxylate and dicarboxylate metabolism in Eggerthella sp. 1_3_56FAA
Subsystem of AGORA 1.03 Eggerthella sp. 1_3_56FAA, a genome-scale metabolic model of Eggerthella sp. 1_3_56FAA. It holds 4 reactions and 22 genes.

1. Formate Dehydrogenase (FDH), EC 1.2.1.2
   Formate + Nicotinamide adenine dinucleotide → carbon dioxide + Nicotinamide adenine dinucleotide - reduced  (cytosol)
   Genes: 665943.3.peg.1016 or 665943.3.peg.1074 or 665943.3.peg.1428 or 665943.3.peg.1802 or 665943.3.peg.1830 or 665943.3.peg.1834 or 665943.3.peg.1966 or 665943.3.peg.1987 or 665943.3.peg.2108 or 665943.3.peg.2334 or 665943.3.peg.2351 or 665943.3.peg.2884 or (665943.3.peg.2979 and 665943.3.peg.2980 and 665943.3.peg.2981) or 665943.3.peg.55 or 665943.3.peg.712 or 665943.3.peg.987 or 665943.3.peg.998

2. Glyoxylate Oxidase (GLXO1)
   glyoxylate + Water + Nicotinamide adenine dinucleotide → 2 proton + Nicotinamide adenine dinucleotide - reduced + oxalate(2-)  (cytosol)
   Genes: 665943.3.peg.2118

3. Phosphoglycolate Phosphatase (PGLYCP), EC 3.1.3.18
   2-phosphonatoglycolate(3-) + Water → glycolate + hydrogenphosphate  (cytosol)
   Genes: 665943.3.peg.2025

4. L(+)-tartrate dehydratase (TARTD), EC 4.2.1.32
   L-tartrate → Water + Oxaloacetate  (cytosol)
   Genes: 665943.3.peg.572